Pathway: Naphthalene degradation - Microcystis sp. BLCC-F210
KEGG pathway mibl00626
Organism: Microcystis sp. BLCC-F210 (Prokaryotes > Bacteria > Cyanobacteriota > Microcystis)
Genes are placed on KEGG's reference pathway by orthology. The organism may not use every step.
Only part of this genome's gene assignments is listed here.
Class: Metabolism > Xenobiotics biodegradation and metabolism

## Reactions
1-Hydroxymethylnaphthalene => 1-Naphthaldehyde. 1-Hydroxymethylnaphthalene + NAD+ <=> 1-Naphthaldehyde + NADH + H+ (R06917, EC 1.1.1.1). Catalysed by acetaldehyde dehydrogenase / alcohol dehydrogenase: adhE (ACE3JL_19890).
(2-Naphthyl)methanol => 2-Naphthaldehyde. (2-Naphthyl)methanol + NAD+ <=> 2-Naphthaldehyde + NADH + H+ (R06927, EC 1.1.1.1). Catalysed by acetaldehyde dehydrogenase / alcohol dehydrogenase: adhE.
